One subsystem of Zm_model_may_06_anaerobic_GF_2026_isobutanol (nnguyen3/Zmobilis-OptKnock), a genome-scale metabolic model of Zymomonas mobilis subsp. mobilis ZM4 = ATCC 31821: 16 reactions and 22 genes.

- NAD+ + 3-Carboxy-2-hydroxy-4-methylpentanoate → H+ + NADH + 3-Carboxy-4-methyl-2-oxopentanoate in the cytosol. 3-isopropylmalate dehydrogenase (EC 1.1.1.85), encoded by ZMO1_ZMO0544 or ZMO1_ZMO0677 or ZMO1_ZMO0544 or ZMO1_ZMO0677.
- H+ + 3-Carboxy-4-methyl-2-oxopentanoate → 4-Methyl-2-oxopentanoate + CO2 in the cytosol. 2-Oxo-4-methyl-3-carboxypentanoate decarboxylation (EC 1.1.1.85), no gene assigned.
- 4-Methyl-2-oxopentanoate + L-Glutamate → 2-Oxoglutarate + L-Leucine in the cytosol. Leucine transaminase (irreversible) (EC 2.6.1.42, 2.6.1.6, 2.6.1.67), encoded by ZMO1_ZMO0913 or ZMO1_ZMO0115 or ZMO1_ZMO0937.
- 2-Oxoglutarate + L-Isoleucine ⇌ L-Glutamate + (S)-3-Methyl-2-oxopentanoate in the cytosol. Isoleucine transaminase (EC 2.6.1.42), encoded by ZMO1_ZMO0913.
- 2-Oxoglutarate + L-Valine ⇌ L-Glutamate + 3-Methyl-2-oxobutanoate in the cytosol. Valine transaminase (EC 2.6.1.42, 2.6.1.6), encoded by ZMO1_ZMO0913.
- Acetyl-CoA + 3-Methyl-2-oxobutanoate + H2O → H+ + 3-Carboxy-3-hydroxy-4-methylpentanoate + CoA in the cytosol. 2-isopropylmalate synthase (EC 2.3.3.13), encoded by ZMO1_ZMO0903 or ZMO1_ZMO1835.
- 2-Isopropylmaleate + H2O ⇌ 3-Carboxy-3-hydroxy-4-methylpentanoate in the cytosol. 2-isopropylmalate hydratase (EC 4.2.1.33), encoded by ZMO1_ZMO0105 or ZMO1_ZMO0543.
- 3-Methyl-2-oxobutanoate + L-Alanine ⇌ L-Valine + Pyruvate in the cytosol. Valine-pyruvate aminotransferase (EC 2.6.1.66), encoded by ZMO1_ZMO1854 or ZMO1_ZMO1727 or ZMO1_ZMO0342 or ZMO1_ZMO1950.
- H+ + 2-Oxobutanoate + Pyruvate → (S)-2-Aceto-2-hydroxybutanoate + CO2 in the cytosol. 2-aceto-2-hydroxybutanoate synthase (EC 2.2.1.6), encoded by ZMO1_ZMO0687 or ZMO1_ZMO1139.
- H+ + (S)-2-Aceto-2-hydroxybutanoate + NADPH ⇌ NADP+ + (R)-2,3-Dihydroxy-3-methylpentanoate in the cytosol. Ketol-acid reductoisomerase (2-Acetolactate) (EC 1.1.1.86), encoded by ZMO1_ZMO1141.
- (R)-2,3-Dihydroxy-3-methylpentanoate → H2O + (S)-3-Methyl-2-oxopentanoate in the cytosol. Dihydroxy-acid dehydratase (2,3-dihydroxy-3-methylpentanoate) (EC 4.2.1.9), encoded by ZMO1_ZMO1792 or ZMO1_ZMO0368.
- H+ + 2 Pyruvate → (S)-2-Acetolactate + CO2 in the cytosol. Acetolactate synthase (EC 2.2.1.6), encoded by ZMO1_ZMO1140 or ZMO1_ZMO0687 or ZMO1_ZMO1139 or ZMO1_ZMO1360.
- (R)-2,3-Dihydroxy-3-methylbutanoate + NADP+ ⇌ H+ + (S)-2-Acetolactate + NADPH in the cytosol. Ketol-acid reductoisomerase (2,3-dihydroxy-3-methylbutanoate) (EC 1.1.1.383, 1.1.1.86), encoded by ZMO1_ZMO1141.
- (R)-2,3-Dihydroxy-3-methylbutanoate → 3-Methyl-2-oxobutanoate + H2O in the cytosol. Dihydroxy-acid dehydratase (2,3-dihydroxy-3-methylbutanoate) (EC 4.2.1.9), encoded by ZMO1_ZMO0368 or ZMO1_ZMO1792.
- 3-Carboxy-2-hydroxy-4-methylpentanoate ⇌ 2-Isopropylmaleate + H2O in the cytosol. 3-isopropylmalate dehydratase (EC 4.2.1.33), encoded by (ZMO1_ZMO0105 and ZMO1_ZMO0106) or ZMO1_ZMO0543.
- L-Threonine → Ammonium + 2-Oxobutanoate in the cytosol. L-threonine deaminase (EC 4.3.1.19), encoded by ZMO1_ZMO1275 or ZMO1_ZMO1275.

Genes: ZMO1_ZMO0913, ZMO1_ZMO0105, ZMO1_ZMO0543, ZMO1_ZMO0687, ZMO1_ZMO1139, ZMO1_ZMO1792, ZMO1_ZMO0368, ZMO1_ZMO1140, ZMO1_ZMO1360, ZMO1_ZMO0115, ZMO1_ZMO0937, ZMO1_ZMO0544, ZMO1_ZMO0677, ZMO1_ZMO0106, ZMO1_ZMO1141, ZMO1_ZMO0903, ZMO1_ZMO1835, ZMO1_ZMO1275, ZMO1_ZMO1854, ZMO1_ZMO1727, ZMO1_ZMO0342, ZMO1_ZMO1950

Subsystem: Valine, Leucine, and Isoleucine Metabolism